One subsystem of 1414851.3 (emmamglass/ProbioticsAndWomensHealth), a genome-scale metabolic model of Pelistega indica: 10 reactions and 9 genes.
The model file names no subsystems; reactions are grouped by the subsystem or pathway that their identifiers have in BiGG, VMH, KEGG or MetaCyc, so a group may be only a fragment of its pathway.
Gene identifiers with a prefix, such as ais:BUW96_22435, appear to be sequence matches in KEGG and can belong to other species.

- 5-Amino-6--5-phosphoribitylaminouracil + NADP <=> NADPH + H+ + 5-Amino-6--5-phosphoribosylaminouracil in the cytosol. 5-Amino-6-(5-Phosphoribitylamino)Uracil:Nadp+ 1'-Oxidoreductase (EC 1.1.1.193), encoded by ais:BUW96_22435.
- D-Ribulose5-phosphate => 3-4-dihydroxy-2-butanone4-phosphate + Formate + H+ in the cytosol. 3,4-Dihydroxy-2-butanone 4-phosphate synthase (EC 4.1.99.12), encoded by teq:TEQUI_0965 or aka:TKWG_20160.
- 4--1-D-Ribitylamino-5-aminouracil + 3-4-dihydroxy-2-butanone4-phosphate => 2 H2O + Phosphate + H+ + 6-7-Dimethyl-8--1-D-ribityllumazine in the cytosol. 5-amino-6-(D-ribitylamino)uracil butanedionetransferase (EC 2.5.1.78), encoded by tas:TASI_0349.
- 2 6-7-Dimethyl-8--1-D-ribityllumazine + H+ => Riboflavin + 4--1-D-Ribitylamino-5-aminouracil in the cytosol. 6,7-Dimethyl-8-(1-D-ribityl)lumazine:6,7-dimethyl-8-(1-D-ribityl) (EC 2.5.1.9), encoded by amim:MIM_c29190.
- ATP + Riboflavin <=> ADP + FMN in the cytosol. ATP:riboflavin 5'-phosphotransferase (EC 2.7.1.26), encoded by amim:MIM_c16000 or sbr:SY1_23010.
- ATP + FMN => PPi + FAD in the cytosol. ATP:FMN adenylyltransferase (EC 2.7.7.2), encoded by amim:MIM_c16000 or sbr:SY1_23010.
- 3 H2O + GTP => PPi + Formate + 3 H+ + 2,5-Diamino-6-(5'-phosphoribosylamino)-4-pyrimidineone in the cytosol. GTP 7,8-8,9-dihydrolase (diphosphate-forming) (EC 3.5.4.25), encoded by teq:TEQUI_0965 or aka:TKWG_20160 or arn:CGK93_10245.
- 2,5-Diamino-6-(5'-phosphoribosylamino)-4-pyrimidineone + H2O + H+ => 5-Amino-6--5-phosphoribosylaminouracil + NH3 in the cytosol. 2,5-Diamino-6-hydroxy-4-(5-phosphoribosylamino)-pyrimidine 2-aminohydrolase (EC 3.5.4.26), encoded by ais:BUW96_22435.
- H2O + FAD => FMN + AMP + 2 H+ in the cytosol. Fad Pyrophosphatase (EC 3.6.1.18, 3.6.1.9), encoded by nah:F5544_28270.
- O2 + 2 Quinol => 2 Chinone + 2 H2O in the cytosol. Hydroquinone:oxygen oxidoreductase (EC 1.14.18.1), no gene assigned.

Subsystem: Riboflavin metabolism